One subsystem of Recon3_3 (opencobra/COBRA.papers), a genome-scale metabolic model of Homo sapiens: 2583 reactions and 273 genes (part 8 of 20).
The model file names no subsystems; reactions are grouped by the subsystem or pathway that their identifiers have in BiGG, VMH, KEGG or MetaCyc, so a group may be only a fragment of its pathway.

- Sodium [extracellular space] + L-Homoserine [cytosol] + L-Valine [extracellular space] -> Sodium [cytosol] + L-Homoserine [extracellular space] + L-Valine [cytosol]. Y+Lat2 Utilized Transport, encoded by SLC7A6. PMID 14770309, 14770310.
- Sodium [extracellular space] + L-Homoserine [extracellular space] + L-Valine [cytosol] -> Sodium [cytosol] + L-Homoserine [cytosol] + L-Valine [extracellular space]. Y+Lat2 Utilized Transport, encoded by SLC7A6. PMID 14770309, 14770310.
- Sodium [extracellular space] + L-Threonine [extracellular space] + L-Homoserine [cytosol] -> Sodium [cytosol] + L-Threonine [cytosol] + L-Homoserine [extracellular space]. Y+Lat2 Utilized Transport, encoded by SLC7A6. PMID 14770309, 14770310.
- Sodium [extracellular space] + L-Threonine [cytosol] + L-Homoserine [extracellular space] -> Sodium [cytosol] + L-Threonine [extracellular space] + L-Homoserine [cytosol]. Y+Lat2 Utilized Transport, encoded by SLC7A6. PMID 14770309, 14770310.
- Sodium [extracellular space] + L-Homoserine [cytosol] + L-Isoleucine [extracellular space] -> Sodium [cytosol] + L-Homoserine [extracellular space] + L-Isoleucine [cytosol]. Y+Lat2 Utilized Transport, encoded by SLC7A6. PMID 14770309, 14770310.
- Sodium [extracellular space] + L-Homoserine [extracellular space] + L-Isoleucine [cytosol] -> Sodium [cytosol] + L-Homoserine [cytosol] + L-Isoleucine [extracellular space]. Y+Lat2 Utilized Transport, encoded by SLC7A6. PMID 14770309, 14770310.
- L-Lysine [extracellular space] + L-Homoserine [cytosol] -> L-Lysine [cytosol] + L-Homoserine [extracellular space]. Amino Acid-Polyamine-Organocation (Apc) Tcdb:2.A.3.8.15, encoded by SLC7A9. PMID 14770309, 14770310.
- Sodium [extracellular space] + L-Lysine [cytosol] + L-Homoserine [extracellular space] -> Sodium [cytosol] + L-Lysine [extracellular space] + L-Homoserine [cytosol]. Y+Lat2 Utilized Transport, encoded by SLC7A6. PMID 14770309, 14770310.
- L-Homoserine [cytosol] + Ornithine [extracellular space] -> Ornithine [cytosol] + L-Homoserine [extracellular space]. Amino Acid-Polyamine-Organocation (Apc) Tcdb:2.A.3.8.15, encoded by SLC7A9. PMID 14770309, 14770310.
- Sodium [extracellular space] + Ornithine [cytosol] + L-Homoserine [extracellular space] -> Sodium [cytosol] + L-Homoserine [cytosol] + Ornithine [extracellular space]. Y+Lat2 Utilized Transport, encoded by SLC7A6. PMID 14770309, 14770310.
- L-Histidine [extracellular space] + L-Homoserine [cytosol] -> L-Homoserine [extracellular space] + L-Histidine [cytosol]. Amino Acid-Polyamine-Organocation (Apc) Tcdb:2.A.3.8.15, encoded by SLC7A9. PMID 14770309, 14770310.
- Sodium [extracellular space] + L-Serine [extracellular space] + L-Histidine [cytosol] -> Sodium [cytosol] + L-Serine [cytosol] + L-Histidine [extracellular space]. Y+Lat2 Utilized Transport, encoded by SLC7A6. PMID 14770309, 14770310.
- L-Serine [cytosol] + L-Histidine [extracellular space] -> L-Serine [extracellular space] + L-Histidine [cytosol]. Amino Acid-Polyamine-Organocation (Apc) Tcdb:2.A.3.8.15, encoded by SLC7A9. PMID 14770309, 14770310.
- Sodium [extracellular space] + L-Histidine [cytosol] + L-Methionine [extracellular space] -> Sodium [cytosol] + L-Methionine [cytosol] + L-Histidine [extracellular space]. Y+Lat2 Utilized Transport, encoded by SLC7A6. PMID 14770309, 14770310.
- L-Methionine [cytosol] + L-Histidine [extracellular space] -> L-Histidine [cytosol] + L-Methionine [extracellular space]. Amino Acid-Polyamine-Organocation (Apc) Tcdb:2.A.3.8.15, encoded by SLC7A9. PMID 14770309, 14770310.
- Sodium [extracellular space] + L-Histidine [cytosol] + L-Tryptophan [extracellular space] -> Sodium [cytosol] + L-Histidine [extracellular space] + L-Tryptophan [cytosol]. Y+Lat2 Utilized Transport, encoded by SLC7A6. PMID 14770309, 14770310.
- L-Histidine [extracellular space] + L-Tryptophan [cytosol] -> L-Histidine [cytosol] + L-Tryptophan [extracellular space]. Amino Acid-Polyamine-Organocation (Apc) Tcdb:2.A.3.8.15, encoded by SLC7A9. PMID 14770309, 14770310.
- Sodium [extracellular space] + L-Histidine [cytosol] + L-Phenylalanine [extracellular space] -> Sodium [cytosol] + L-Histidine [extracellular space] + L-Phenylalanine [cytosol]. Y+Lat2 Utilized Transport, encoded by SLC7A6. PMID 14770309, 14770310.
- L-Histidine [extracellular space] + L-Phenylalanine [cytosol] -> L-Histidine [cytosol] + L-Phenylalanine [extracellular space]. Amino Acid-Polyamine-Organocation (Apc) Tcdb:2.A.3.8.15, encoded by SLC7A9. PMID 14770309, 14770310.
- Sodium [extracellular space] + L-Histidine [cytosol] + L-Tyrosine [extracellular space] -> Sodium [cytosol] + L-Histidine [extracellular space] + L-Tyrosine [cytosol]. Y+Lat2 Utilized Transport, encoded by SLC7A6. PMID 14770309, 14770310.
- L-Histidine [extracellular space] + L-Tyrosine [cytosol] -> L-Histidine [cytosol] + L-Tyrosine [extracellular space]. Amino Acid-Polyamine-Organocation (Apc) Tcdb:2.A.3.8.15, encoded by SLC7A9. PMID 14770309, 14770310.
- Sodium [extracellular space] + L-Histidine [cytosol] + L-Leucine [extracellular space] -> Sodium [cytosol] + L-Histidine [extracellular space] + L-Leucine [cytosol]. Y+Lat2 Utilized Transport, encoded by SLC7A6. PMID 14770309, 14770310.
- L-Histidine [extracellular space] + L-Leucine [cytosol] -> L-Histidine [cytosol] + L-Leucine [extracellular space]. Amino Acid-Polyamine-Organocation (Apc) Tcdb:2.A.3.8.15, encoded by SLC7A9. PMID 14770309, 14770310.
- Sodium [extracellular space] + L-Histidine [cytosol] + L-Proline [extracellular space] -> Sodium [cytosol] + L-Histidine [extracellular space] + L-Proline [cytosol]. Y+Lat2 Utilized Transport, encoded by SLC7A6. PMID 14770309, 14770310.
- L-Histidine [extracellular space] + L-Proline [cytosol] -> L-Histidine [cytosol] + L-Proline [extracellular space]. Amino Acid-Polyamine-Organocation (Apc) Tcdb:2.A.3.8.15, encoded by SLC7A9. PMID 14770309, 14770310.
- Sodium [extracellular space] + L-Histidine [cytosol] + L-Valine [extracellular space] -> Sodium [cytosol] + L-Histidine [extracellular space] + L-Valine [cytosol]. Y+Lat2 Utilized Transport, encoded by SLC7A6. PMID 14770309, 14770310.
- L-Histidine [extracellular space] + L-Valine [cytosol] -> L-Histidine [cytosol] + L-Valine [extracellular space]. Amino Acid-Polyamine-Organocation (Apc) Tcdb:2.A.3.8.15, encoded by SLC7A9. PMID 14770309, 14770310.
- Sodium [extracellular space] + L-Threonine [extracellular space] + L-Histidine [cytosol] -> Sodium [cytosol] + L-Threonine [cytosol] + L-Histidine [extracellular space]. Y+Lat2 Utilized Transport, encoded by SLC7A6. PMID 14770309, 14770310.
- L-Threonine [cytosol] + L-Histidine [extracellular space] -> L-Threonine [extracellular space] + L-Histidine [cytosol]. Amino Acid-Polyamine-Organocation (Apc) Tcdb:2.A.3.8.15, encoded by SLC7A9. PMID 14770309, 14770310.
- Sodium [extracellular space] + L-Homoserine [extracellular space] + L-Histidine [cytosol] -> Sodium [cytosol] + L-Histidine [extracellular space] + L-Homoserine [cytosol]. Y+Lat2 Utilized Transport, encoded by SLC7A6. PMID 14770309, 14770310.
- L-Histidine [extracellular space] + L-Isoleucine [cytosol] -> L-Histidine [cytosol] + L-Isoleucine [extracellular space]. Amino Acid-Polyamine-Organocation (Apc) Tcdb:2.A.3.8.15, encoded by SLC7A9. PMID 14770309, 14770310.
- Sodium [extracellular space] + L-Histidine [cytosol] + L-Isoleucine [extracellular space] -> Sodium [cytosol] + L-Histidine [extracellular space] + L-Isoleucine [cytosol]. Y+Lat2 Utilized Transport, encoded by SLC7A6. PMID 14770309, 14770310.
- L-Histidine [cytosol] <-> L-Histidine [extracellular space]. Transport of L-Histidine by Y+ Transporter, encoded by SLC7A1. PMID 14770310, 12506130, 17494634, 18195088. ubiquitously expressed y+ transport system, mediates uniport transport of arginine, lysine, ornithine and histidine. (PMID:18195088). Located on the basolateral surface, mediates a bidirectional uniport transport of actionic amino acid and is Na+ independent (PMID: 17494634). Recon 1 contains the reactions but with irrversible form.
- H+ [cytosol] + Sodium [extracellular space] + L-Histidine [extracellular space] <-> H+ [extracellular space] + Sodium [cytosol] + L-Histidine [cytosol]. Transport of L-Histidine with Symport of Sodium And Antiport of Proton by Snat5 Transporter, encoded by SLC38A5. PMID 12845534, 18195088. SNAT5 performs both symport with sodium and antiport with proton, for the net transport of neutral amino acid into the cell. Cellular localization has been reported in stomach, brain, liver, lung, small intestine, spleen, colon and kidney. (PMID: 12845534)
- 2 Sodium [extracellular space] + Chloride [extracellular space] + L-Histidine [extracellular space] -> 2 Sodium [cytosol] + Chloride [cytosol] + L-Histidine [cytosol]. HMR 9593, encoded by SLC6A14 or SLC6A9.
- L-Serine [extracellular space] + L-Isoleucine [cytosol] <-> L-Serine [cytosol] + L-Isoleucine [extracellular space]. Amino Acid-Polyamine-Organocation (Apc) Tcdb:2.A.3.8.1, encoded by SLC7A5. PMID 14770309, 14770310.
- Sodium [extracellular space] + L-Isoleucine [extracellular space] -> Sodium [cytosol] + L-Isoleucine [cytosol]. Transport of L-Isoleucine  via Sodium Symport, encoded by SLC6A14 or (SLC6A19 and CLTRN) or (SLC6A19 and ACE2). PMID 11133652, 12719981.
- L-Isoleucine [cytosol] + L-Methionine [extracellular space] <-> L-Methionine [cytosol] + L-Isoleucine [extracellular space]. Amino Acid-Polyamine-Organocation (Apc) Tcdb:2.A.3.8.1, encoded by SLC7A5. PMID 14770309, 14770310.
- L-Isoleucine [cytosol] + L-Tryptophan [extracellular space] <-> L-Isoleucine [extracellular space] + L-Tryptophan [cytosol]. Amino Acid-Polyamine-Organocation (Apc) Tcdb:2.A.3.8.1, encoded by SLC7A5. PMID 14770309, 14770310.
- L-Isoleucine [cytosol] + L-Phenylalanine [extracellular space] <-> L-Isoleucine [extracellular space] + L-Phenylalanine [cytosol]. Amino Acid-Polyamine-Organocation (Apc) Tcdb:2.A.3.8.1, encoded by SLC7A5. PMID 14770309, 14770310.
- L-Isoleucine [cytosol] + L-Tyrosine [extracellular space] <-> L-Tyrosine [cytosol] + L-Isoleucine [extracellular space]. Amino Acid-Polyamine-Organocation (Apc) Tcdb:2.A.3.8.1, encoded by SLC7A5. PMID 14770309, 14770310.
- L-Isoleucine [cytosol] + L-Proline [extracellular space] <-> L-Isoleucine [extracellular space] + L-Proline [cytosol]. Amino Acid-Polyamine-Organocation (Apc) Tcdb:2.A.3.8.1, encoded by SLC7A5. PMID 14770309, 14770310.
- L-Isoleucine [cytosol] + L-Valine [extracellular space] <-> L-Isoleucine [extracellular space] + L-Valine [cytosol]. Amino Acid-Polyamine-Organocation (Apc) Tcdb:2.A.3.8.1, encoded by SLC7A5. PMID 14770309, 14770310.
- L-Threonine [extracellular space] + L-Isoleucine [cytosol] <-> L-Threonine [cytosol] + L-Isoleucine [extracellular space]. Amino Acid-Polyamine-Organocation (Apc) Tcdb:2.A.3.8.1, encoded by SLC7A5. PMID 14770309, 14770310.
- Sodium [extracellular space] + L-Serine [cytosol] + L-Isoleucine [extracellular space] -> Sodium [cytosol] + L-Serine [extracellular space] + L-Isoleucine [cytosol]. Y+Lat2 Utilized Transport, encoded by SLC7A6. PMID 14770309, 14770310.
- Sodium [extracellular space] + L-Serine [extracellular space] + L-Isoleucine [cytosol] -> Sodium [cytosol] + L-Serine [cytosol] + L-Isoleucine [extracellular space]. Y+Lat2 Utilized Transport, encoded by SLC7A6. PMID 14770309, 14770310.
- Sodium [extracellular space] + L-Methionine [cytosol] + L-Isoleucine [extracellular space] -> Sodium [cytosol] + L-Isoleucine [cytosol] + L-Methionine [extracellular space]. Y+Lat2 Utilized Transport, encoded by SLC7A6. PMID 14770309, 14770310.
- Sodium [extracellular space] + L-Isoleucine [cytosol] + L-Methionine [extracellular space] -> Sodium [cytosol] + L-Methionine [cytosol] + L-Isoleucine [extracellular space]. Y+Lat2 Utilized Transport, encoded by SLC7A6. PMID 14770309, 14770310.
- Sodium [extracellular space] + L-Isoleucine [extracellular space] + L-Tryptophan [cytosol] -> Sodium [cytosol] + L-Isoleucine [cytosol] + L-Tryptophan [extracellular space]. Y+Lat2 Utilized Transport, encoded by SLC7A6. PMID 14770309, 14770310.
- Sodium [extracellular space] + L-Isoleucine [cytosol] + L-Tryptophan [extracellular space] -> Sodium [cytosol] + L-Isoleucine [extracellular space] + L-Tryptophan [cytosol]. Y+Lat2 Utilized Transport, encoded by SLC7A6. PMID 14770309, 14770310.
- Sodium [extracellular space] + L-Isoleucine [extracellular space] + L-Phenylalanine [cytosol] -> Sodium [cytosol] + L-Isoleucine [cytosol] + L-Phenylalanine [extracellular space]. Y+Lat2 Utilized Transport, encoded by SLC7A6. PMID 14770309, 14770310.
- Sodium [extracellular space] + L-Isoleucine [cytosol] + L-Phenylalanine [extracellular space] -> Sodium [cytosol] + L-Isoleucine [extracellular space] + L-Phenylalanine [cytosol]. Y+Lat2 Utilized Transport, encoded by SLC7A6. PMID 14770309, 14770310.
- Sodium [extracellular space] + L-Tyrosine [cytosol] + L-Isoleucine [extracellular space] -> Sodium [cytosol] + L-Isoleucine [cytosol] + L-Tyrosine [extracellular space]. Y+Lat2 Utilized Transport, encoded by SLC7A6. PMID 14770309, 14770310.
- Sodium [extracellular space] + L-Isoleucine [cytosol] + L-Tyrosine [extracellular space] -> Sodium [cytosol] + L-Tyrosine [cytosol] + L-Isoleucine [extracellular space]. Y+Lat2 Utilized Transport, encoded by SLC7A6. PMID 14770309, 14770310.
- Sodium [extracellular space] + L-Isoleucine [extracellular space] + L-Leucine [cytosol] -> Sodium [cytosol] + L-Isoleucine [cytosol] + L-Leucine [extracellular space]. Y+Lat2 Utilized Transport, encoded by SLC7A6. PMID 14770309, 14770310.
- Sodium [extracellular space] + L-Isoleucine [cytosol] + L-Leucine [extracellular space] -> Sodium [cytosol] + L-Isoleucine [extracellular space] + L-Leucine [cytosol]. Y+Lat2 Utilized Transport, encoded by SLC7A6. PMID 14770309, 14770310.
- Sodium [extracellular space] + L-Isoleucine [extracellular space] + L-Proline [cytosol] -> Sodium [cytosol] + L-Isoleucine [cytosol] + L-Proline [extracellular space]. Y+Lat2 Utilized Transport, encoded by SLC7A6. PMID 14770309, 14770310.
- Sodium [extracellular space] + L-Isoleucine [cytosol] + L-Proline [extracellular space] -> Sodium [cytosol] + L-Isoleucine [extracellular space] + L-Proline [cytosol]. Y+Lat2 Utilized Transport, encoded by SLC7A6. PMID 14770309, 14770310.
- Sodium [extracellular space] + L-Isoleucine [extracellular space] + L-Valine [cytosol] -> Sodium [cytosol] + L-Isoleucine [cytosol] + L-Valine [extracellular space]. Y+Lat2 Utilized Transport, encoded by SLC7A6. PMID 14770309, 14770310.
- Sodium [extracellular space] + L-Isoleucine [cytosol] + L-Valine [extracellular space] -> Sodium [cytosol] + L-Isoleucine [extracellular space] + L-Valine [cytosol]. Y+Lat2 Utilized Transport, encoded by SLC7A6. PMID 14770309, 14770310.
- Sodium [extracellular space] + L-Threonine [cytosol] + L-Isoleucine [extracellular space] -> Sodium [cytosol] + L-Threonine [extracellular space] + L-Isoleucine [cytosol]. Y+Lat2 Utilized Transport, encoded by SLC7A6. PMID 14770309, 14770310.
- Sodium [extracellular space] + L-Threonine [extracellular space] + L-Isoleucine [cytosol] -> Sodium [cytosol] + L-Threonine [cytosol] + L-Isoleucine [extracellular space]. Y+Lat2 Utilized Transport, encoded by SLC7A6. PMID 14770309, 14770310.
- Sodium [extracellular space] + L-Lysine [cytosol] + L-Isoleucine [extracellular space] -> Sodium [cytosol] + L-Lysine [extracellular space] + L-Isoleucine [cytosol]. Y+Lat2 Utilized Transport, encoded by SLC7A6. PMID 14770309, 14770310.
- L-Lysine [extracellular space] + L-Isoleucine [cytosol] -> L-Lysine [cytosol] + L-Isoleucine [extracellular space]. Amino Acid-Polyamine-Organocation (Apc) Tcdb:2.A.3.8.15, encoded by SLC7A9. PMID 14770309, 14770310.
- Sodium [extracellular space] + Ornithine [cytosol] + L-Isoleucine [extracellular space] -> Sodium [cytosol] + L-Isoleucine [cytosol] + Ornithine [extracellular space]. Y+Lat2 Utilized Transport, encoded by SLC7A6. PMID 14770309, 14770310.
- L-Isoleucine [cytosol] + Ornithine [extracellular space] -> Ornithine [cytosol] + L-Isoleucine [extracellular space]. Amino Acid-Polyamine-Organocation (Apc) Tcdb:2.A.3.8.15, encoded by SLC7A9. PMID 14770309, 14770310.
- 2 Sodium [extracellular space] + Chloride [extracellular space] + L-Isoleucine [extracellular space] -> 2 Sodium [cytosol] + Chloride [cytosol] + L-Isoleucine [cytosol]. Transport of L-Isoleucine by Atb0 Transporter, encoded by SLC6A14. PMID 18195088. ATB0 is both sodium and chloride coupled, with reaction stoichiometry 2Na+:1cl:1amino acid. The transporter is localted in the intestine, has a broad substrate specificity (both neutral and cationic amino acids), but is not involved in the transport of aspartate, glutamate and proline (PMID:18195088).
- L-Isoleucine [extracellular space] + L-Leucine [cytosol] -> L-Isoleucine [cytosol] + L-Leucine [extracellular space]. Transport of L-Isoleucine by Lat1 in Association with 4F2Hc, encoded by SLC7A5 and SLC3A2. PMID 19035290, 12634921, 11901210, 10958334. leucine is the only amino acid tested for efflux. Expressed in ovary, placenta, brain, spleen, testis, activated lymphocytes and some tumor cells. Functions as a antiport transport system (DOI 10.1016/j.cell.2009.01.02), requires heterodimerization with glycoprotein CD98 (Pflugers Arch-Eur J Physiol (2000) 440:503-512, DOI 10.1007/s004240000274, PMID: 10958334).
- Sodium [extracellular space] + L-Serine [cytosol] + L-Leucine [extracellular space] -> Sodium [cytosol] + L-Serine [extracellular space] + L-Leucine [cytosol]. Y+Lat2 Utilized Transport, encoded by SLC7A6. PMID 14770309, 14770310.
- Sodium [extracellular space] + L-Serine [extracellular space] + L-Leucine [cytosol] -> Sodium [cytosol] + L-Serine [cytosol] + L-Leucine [extracellular space]. Y+Lat2 Utilized Transport, encoded by SLC7A6. PMID 14770309, 14770310.
- Sodium [extracellular space] + L-Methionine [cytosol] + L-Leucine [extracellular space] -> Sodium [cytosol] + L-Leucine [cytosol] + L-Methionine [extracellular space]. Y+Lat2 Utilized Transport, encoded by SLC7A6. PMID 14770309, 14770310.
- Sodium [extracellular space] + L-Leucine [cytosol] + L-Methionine [extracellular space] -> Sodium [cytosol] + L-Methionine [cytosol] + L-Leucine [extracellular space]. Y+Lat2 Utilized Transport, encoded by SLC7A6. PMID 14770309, 14770310.
- Sodium [extracellular space] + L-Leucine [extracellular space] + L-Tryptophan [cytosol] -> Sodium [cytosol] + L-Leucine [cytosol] + L-Tryptophan [extracellular space]. Y+Lat2 Utilized Transport, encoded by SLC7A6. PMID 14770309, 14770310.
- Sodium [extracellular space] + L-Leucine [cytosol] + L-Tryptophan [extracellular space] -> Sodium [cytosol] + L-Leucine [extracellular space] + L-Tryptophan [cytosol]. Y+Lat2 Utilized Transport, encoded by SLC7A6. PMID 14770309, 14770310.
- Sodium [extracellular space] + L-Leucine [extracellular space] + L-Phenylalanine [cytosol] -> Sodium [cytosol] + L-Leucine [cytosol] + L-Phenylalanine [extracellular space]. Y+Lat2 Utilized Transport, encoded by SLC7A6. PMID 14770309, 14770310.
- Sodium [extracellular space] + L-Leucine [cytosol] + L-Phenylalanine [extracellular space] -> Sodium [cytosol] + L-Leucine [extracellular space] + L-Phenylalanine [cytosol]. Y+Lat2 Utilized Transport, encoded by SLC7A6. PMID 14770309, 14770310.
- Sodium [extracellular space] + L-Tyrosine [cytosol] + L-Leucine [extracellular space] -> Sodium [cytosol] + L-Leucine [cytosol] + L-Tyrosine [extracellular space]. Y+Lat2 Utilized Transport, encoded by SLC7A6. PMID 14770309, 14770310.
- Sodium [extracellular space] + L-Leucine [cytosol] + L-Tyrosine [extracellular space] -> Sodium [cytosol] + L-Tyrosine [cytosol] + L-Leucine [extracellular space]. Y+Lat2 Utilized Transport, encoded by SLC7A6. PMID 14770309, 14770310.
- Sodium [extracellular space] + L-Leucine [extracellular space] + L-Proline [cytosol] -> Sodium [cytosol] + L-Leucine [cytosol] + L-Proline [extracellular space]. Y+Lat2 Utilized Transport, encoded by SLC7A6. PMID 14770309, 14770310.
- Sodium [extracellular space] + L-Leucine [cytosol] + L-Proline [extracellular space] -> Sodium [cytosol] + L-Leucine [extracellular space] + L-Proline [cytosol]. Y+Lat2 Utilized Transport, encoded by SLC7A6. PMID 14770309, 14770310.
- Sodium [extracellular space] + L-Leucine [extracellular space] + L-Valine [cytosol] -> Sodium [cytosol] + L-Leucine [cytosol] + L-Valine [extracellular space]. Y+Lat2 Utilized Transport, encoded by SLC7A6. PMID 14770309, 14770310.
- Sodium [extracellular space] + L-Leucine [cytosol] + L-Valine [extracellular space] -> Sodium [cytosol] + L-Leucine [extracellular space] + L-Valine [cytosol]. Y+Lat2 Utilized Transport, encoded by SLC7A6. PMID 14770309, 14770310.
- Sodium [extracellular space] + L-Threonine [cytosol] + L-Leucine [extracellular space] -> Sodium [cytosol] + L-Threonine [extracellular space] + L-Leucine [cytosol]. Y+Lat2 Utilized Transport, encoded by SLC7A6. PMID 14770309, 14770310.
- Sodium [extracellular space] + L-Threonine [extracellular space] + L-Leucine [cytosol] -> Sodium [cytosol] + L-Threonine [cytosol] + L-Leucine [extracellular space]. Y+Lat2 Utilized Transport, encoded by SLC7A6. PMID 14770309, 14770310.
- Sodium [extracellular space] + L-Lysine [cytosol] + L-Leucine [extracellular space] -> Sodium [cytosol] + L-Lysine [extracellular space] + L-Leucine [cytosol]. Y+Lat2 Utilized Transport, encoded by SLC7A6. PMID 14770309, 14770310.
- L-Lysine [extracellular space] + L-Leucine [cytosol] -> L-Lysine [cytosol] + L-Leucine [extracellular space]. Amino Acid-Polyamine-Organocation (Apc) Tcdb:2.A.3.8.15, encoded by SLC7A9. PMID 14770309, 14770310.
- Sodium [extracellular space] + Ornithine [cytosol] + L-Leucine [extracellular space] -> Sodium [cytosol] + L-Leucine [cytosol] + Ornithine [extracellular space]. Y+Lat2 Utilized Transport, encoded by SLC7A6. PMID 14770309, 14770310.
- L-Dopa [extracellular space] + L-Leucine [cytosol] -> L-Dopa [cytosol] + L-Leucine [extracellular space]. Transport of 3, 4-Dihydroxy-L-Phenylalanine by Lat1 in Association with 4F2Hc, Across the Apical Surface of the Membranes, encoded by SLC7A5 and SLC3A2. PMID 19035290, 12634921, 11901210, 10958334. leucine is the only amino acid tested for efflux. Expressed in ovary, placenta, brain, spleen, testis, activated lymphocytes and some tumor cells. Functions as a antiport transport system (DOI 10.1016/j.cell.2009.01.02), requires heterodimerization with glycoprotein CD98 (Pflugers Arch-Eur J Physiol (2000) 440:503-512, DOI 10.1007/s004240000274, PMID: 10958334).
- 2 Sodium [extracellular space] + Chloride [extracellular space] + L-Leucine [extracellular space] -> 2 Sodium [cytosol] + Chloride [cytosol] + L-Leucine [cytosol]. Transport of L-Leucine by Atb0 Transporter, encoded by SLC6A14. PMID 18195088. ATB0 is both sodium and chloride coupled, with reaction stoichiometry 2Na+:1cl:1amino acid. The transporter is localted in the intestine, has a broad substrate specificity (both neutral and cationic amino acids), but is not involved in the transport of aspartate, glutamate and proline (PMID:18195088).
- L-Cystine [extracellular space] + L-Leucine [cytosol] -> L-Cystine [cytosol] + L-Leucine [extracellular space]. Transport of L-Cystine in Exchange of L-Leucine by B0, +At Transporter, encoded by SLC7A9 and SLC3A1. PMID 10958334, 19184091, 18195088, 11546643. sodium independant antiport transport system, exchanges di-basic amino acids into the cells and neutral amino acids out of the cell. Located on the apical surfaces of transporting epithelia. Cellular localization being small intestine, kidney (proximal tubule), lung, placenta, brain and thymus. Requires the heterodimerization with rBAT glycoprotein. (PMID: 10958334).
- L-Leucine [extracellular space] + L-Phenylalanine [cytosol] <-> L-Leucine [cytosol] + L-Phenylalanine [extracellular space]. Transport of L-Leucine and L-Phenylalanine l by Lat2, encoded by SLC7A8 and SLC3A2. PMID 10574970, 18195088. higer affinity for small neutral amino acids that LAT1, functions as exchanger (antiport system), at the basolateral surface of memebranes in transporting epithelia. Localized in the proximal tubule of kidney, small intestine. Lesser expression in ivary, placenta and brain. Heterodimerization with CD-98 for traficking of the complex to the mebrane. (Pflugers Arch-Eur J Physiol (2000) 440:503-512 DOI 10.1007/s00420000274). LAT2 carries both influx and efflux of phenylalanine, leucine and isoleucine, hence such reactions are reversible.
- L-Leucine [cytosol] + Ornithine [extracellular space] -> Ornithine [cytosol] + L-Leucine [extracellular space]. Antiport of L-Ornithine and L-Leucine by B0, +At Transporter, encoded by SLC7A9 and SLC3A1. PMID 10958334, 19184091, 18195088, 11546643. sodium independant antiport transport system, exchanges di-basic amino acids into the cells and neutral amino acids out of the cell. Located on the apical surfaces of transporting epithelia. Cellular localization being small intestine, kidney (proximal tubule), lung, placenta, brain and thymus. Requires the heterodimerization with rBAT glycoprotein. (PMID: 10958334).
- L-Leucine [cytosol] + L-Kynurenine [extracellular space] <-> L-Kynurenine [cytosol] + L-Leucine [extracellular space]. Transport of L-Kynurenine, encoded by SLC43A1.
- L-Kynurenine [extracellular space] <-> L-Kynurenine [cytosol]. Transport of L-Kynurenine, encoded by SLC43A1 or SLC43A2.
- L-Phenylalanine [cytosol] + L-Kynurenine [extracellular space] <-> L-Kynurenine [cytosol] + L-Phenylalanine [extracellular space]. Transport of L-Kynurenine, encoded by SLC7A8.
- Sodium [extracellular space] + L-Phenylalanine [extracellular space] -> Sodium [cytosol] + L-Phenylalanine [cytosol]. Transport of L-Phenylalanine  via Sodium Symport, encoded by (SLC38A2) or (SLC7A3) or (SLC6A14) or (SLC7A2) or (SLC38A1) or (SLC7A1) or (SLC38A4) or ((SLC6A19) and (CLTRN or ACE2)). PMID 10747860, 10891391, 10930503, 11325958, 11342143, 11414754, 11591158, 11891586, 12049641, 1348489, 14770310, 7534987, 8954799.
- L-Serine [extracellular space] + L-Phenylalanine [cytosol] <-> L-Serine [cytosol] + L-Phenylalanine [extracellular space]. Amino Acid-Polyamine-Organocation (Apc) Tcdb:2.A.3.8.1, encoded by SLC7A5. PMID 14770309, 14770310.
- L-Methionine [extracellular space] + L-Phenylalanine [cytosol] <-> L-Methionine [cytosol] + L-Phenylalanine [extracellular space]. Amino Acid-Polyamine-Organocation (Apc) Tcdb:2.A.3.8.1, encoded by SLC7A5. PMID 14770309, 14770310.
- L-Tryptophan [cytosol] + L-Methionine [extracellular space] <-> L-Methionine [cytosol] + L-Tryptophan [extracellular space]. Amino Acid-Polyamine-Organocation (Apc) Tcdb:2.A.3.8.1, encoded by SLC7A5. PMID 14770309, 14770310.
- L-Tyrosine [cytosol] + L-Methionine [extracellular space] <-> L-Methionine [cytosol] + L-Tyrosine [extracellular space]. Amino Acid-Polyamine-Organocation (Apc) Tcdb:2.A.3.8.1, encoded by SLC7A5. PMID 14770309, 14770310.
- L-Methionine [extracellular space] + L-Valine [cytosol] <-> L-Methionine [cytosol] + L-Valine [extracellular space]. Amino Acid-Polyamine-Organocation (Apc) Tcdb:2.A.3.8.1, encoded by SLC7A5. PMID 14770309, 14770310.
- L-Threonine [cytosol] + L-Methionine [extracellular space] <-> L-Threonine [extracellular space] + L-Methionine [cytosol]. Amino Acid-Polyamine-Organocation (Apc) Tcdb:2.A.3.8.1, encoded by SLC7A5. PMID 14770309, 14770310.
- Sodium [extracellular space] + L-Serine [extracellular space] + L-Methionine [cytosol] -> Sodium [cytosol] + L-Serine [cytosol] + L-Methionine [extracellular space]. Y+Lat2 Utilized Transport, encoded by SLC7A6. PMID 14770309, 14770310.
- Sodium [extracellular space] + L-Methionine [extracellular space] -> Sodium [cytosol] + L-Methionine [cytosol]. L-Methionine Transport in via Sodium Symport, encoded by SLC38A1 or SLC6A14 or SLC38A2 or SLC22A5 or (SLC6A19 and CLTRN) or (SLC6A19 and ACE2). PMID 10747860, 10891391, 10930503, 11325958.
- Sodium [extracellular space] + L-Methionine [cytosol] + L-Tryptophan [extracellular space] -> Sodium [cytosol] + L-Tryptophan [cytosol] + L-Methionine [extracellular space]. Y+Lat2 Utilized Transport, encoded by SLC7A6. PMID 14770309, 14770310.
- Sodium [extracellular space] + L-Serine [cytosol] + L-Methionine [extracellular space] -> Sodium [cytosol] + L-Serine [extracellular space] + L-Methionine [cytosol]. Y+Lat2 Utilized Transport, encoded by SLC7A6. PMID 14770309, 14770310.
- Sodium [extracellular space] + L-Methionine [cytosol] + L-Phenylalanine [extracellular space] -> Sodium [cytosol] + L-Methionine [extracellular space] + L-Phenylalanine [cytosol]. Y+Lat2 Utilized Transport, encoded by SLC7A6. PMID 14770309, 14770310.
- Sodium [extracellular space] + L-Tryptophan [cytosol] + L-Methionine [extracellular space] -> Sodium [cytosol] + L-Methionine [cytosol] + L-Tryptophan [extracellular space]. Y+Lat2 Utilized Transport, encoded by SLC7A6. PMID 14770309, 14770310.
- Sodium [extracellular space] + L-Methionine [cytosol] + L-Tyrosine [extracellular space] -> Sodium [cytosol] + L-Tyrosine [cytosol] + L-Methionine [extracellular space]. Y+Lat2 Utilized Transport, encoded by SLC7A6. PMID 14770309, 14770310.
- Sodium [extracellular space] + L-Methionine [extracellular space] + L-Phenylalanine [cytosol] -> Sodium [cytosol] + L-Methionine [cytosol] + L-Phenylalanine [extracellular space]. Y+Lat2 Utilized Transport, encoded by SLC7A6. PMID 14770309, 14770310.
- Sodium [extracellular space] + L-Methionine [cytosol] + L-Proline [extracellular space] -> Sodium [cytosol] + L-Methionine [extracellular space] + L-Proline [cytosol]. Y+Lat2 Utilized Transport, encoded by SLC7A6. PMID 14770309, 14770310.
- Sodium [extracellular space] + L-Tyrosine [cytosol] + L-Methionine [extracellular space] -> Sodium [cytosol] + L-Methionine [cytosol] + L-Tyrosine [extracellular space]. Y+Lat2 Utilized Transport, encoded by SLC7A6. PMID 14770309, 14770310.
- Sodium [extracellular space] + L-Methionine [cytosol] + L-Valine [extracellular space] -> Sodium [cytosol] + L-Methionine [extracellular space] + L-Valine [cytosol]. Y+Lat2 Utilized Transport, encoded by SLC7A6. PMID 14770309, 14770310.
- Sodium [extracellular space] + L-Methionine [extracellular space] + L-Proline [cytosol] -> Sodium [cytosol] + L-Methionine [cytosol] + L-Proline [extracellular space]. Y+Lat2 Utilized Transport, encoded by SLC7A6. PMID 14770309, 14770310.
- Sodium [extracellular space] + L-Threonine [extracellular space] + L-Methionine [cytosol] -> Sodium [cytosol] + L-Threonine [cytosol] + L-Methionine [extracellular space]. Y+Lat2 Utilized Transport, encoded by SLC7A6. PMID 14770309, 14770310.
- Sodium [extracellular space] + L-Methionine [extracellular space] + L-Valine [cytosol] -> Sodium [cytosol] + L-Methionine [cytosol] + L-Valine [extracellular space]. Y+Lat2 Utilized Transport, encoded by SLC7A6. PMID 14770309, 14770310.
- L-Lysine [extracellular space] + L-Methionine [cytosol] -> L-Lysine [cytosol] + L-Methionine [extracellular space]. Amino Acid-Polyamine-Organocation (Apc) Tcdb:2.A.3.8.15, encoded by SLC7A9. PMID 14770309, 14770310.
- Sodium [extracellular space] + L-Serine [extracellular space] + L-Lysine [cytosol] -> Sodium [cytosol] + L-Serine [cytosol] + L-Lysine [extracellular space]. Serine/Lysine Na-Dependent Exchange (Ser In), encoded by SLC7A7 and SLC3A1. PMID 14770310. SAB  see PMID 14770310
- Sodium [extracellular space] + L-Lysine [extracellular space] -> Sodium [cytosol] + L-Lysine [cytosol]. Transport of L-Lysine  via Sodium Symport, encoded by SLC6A14 or SLC22A5. PMID 11133652, 12719981.
- Ornithine [cytosol] + L-Lysine [extracellular space] <-> L-Lysine [cytosol] + Ornithine [extracellular space]. Y+Lat2 Utilized Transport, encoded by SLC7A6. PMID 14770309, 14770310.
- Sodium [extracellular space] + L-Lysine [cytosol] + L-Methionine [extracellular space] -> Sodium [cytosol] + L-Lysine [extracellular space] + L-Methionine [cytosol]. Y+Lat2 Utilized Transport, encoded by SLC7A6. PMID 14770309, 14770310.
- L-Serine [cytosol] + L-Lysine [extracellular space] -> L-Serine [extracellular space] + L-Lysine [cytosol]. Amino Acid-Polyamine-Organocation (Apc) Tcdb:2.A.3.8.15, encoded by SLC7A9. PMID 14770309, 14770310.
- Sodium [extracellular space] + L-Lysine [cytosol] + L-Tryptophan [extracellular space] -> Sodium [cytosol] + L-Lysine [extracellular space] + L-Tryptophan [cytosol]. Y+Lat2 Utilized Transport, encoded by SLC7A6. PMID 14770309, 14770310.
- L-Lysine [extracellular space] + L-Tryptophan [cytosol] -> L-Lysine [cytosol] + L-Tryptophan [extracellular space]. Amino Acid-Polyamine-Organocation (Apc) Tcdb:2.A.3.8.15, encoded by SLC7A9. PMID 14770309, 14770310.
- Sodium [extracellular space] + L-Lysine [cytosol] + L-Phenylalanine [extracellular space] -> Sodium [cytosol] + L-Lysine [extracellular space] + L-Phenylalanine [cytosol]. Y+Lat2 Utilized Transport, encoded by SLC7A6. PMID 14770309, 14770310.
- L-Lysine [extracellular space] + L-Phenylalanine [cytosol] -> L-Lysine [cytosol] + L-Phenylalanine [extracellular space]. Amino Acid-Polyamine-Organocation (Apc) Tcdb:2.A.3.8.15, encoded by SLC7A9. PMID 14770309, 14770310.
- Sodium [extracellular space] + L-Lysine [cytosol] + L-Tyrosine [extracellular space] -> Sodium [cytosol] + L-Lysine [extracellular space] + L-Tyrosine [cytosol]. Y+Lat2 Utilized Transport, encoded by SLC7A6. PMID 14770309, 14770310.
- L-Lysine [extracellular space] + L-Tyrosine [cytosol] -> L-Lysine [cytosol] + L-Tyrosine [extracellular space]. Amino Acid-Polyamine-Organocation (Apc) Tcdb:2.A.3.8.15, encoded by SLC7A9. PMID 14770309, 14770310.
- Sodium [extracellular space] + L-Lysine [cytosol] + L-Proline [extracellular space] -> Sodium [cytosol] + L-Lysine [extracellular space] + L-Proline [cytosol]. Y+Lat2 Utilized Transport, encoded by SLC7A6. PMID 14770309, 14770310.
- L-Lysine [extracellular space] + L-Proline [cytosol] -> L-Lysine [cytosol] + L-Proline [extracellular space]. Amino Acid-Polyamine-Organocation (Apc) Tcdb:2.A.3.8.15, encoded by SLC7A9. PMID 14770309, 14770310.
- Sodium [extracellular space] + L-Lysine [cytosol] + L-Valine [extracellular space] -> Sodium [cytosol] + L-Lysine [extracellular space] + L-Valine [cytosol]. Y+Lat2 Utilized Transport, encoded by SLC7A6. PMID 14770309, 14770310.
- L-Lysine [extracellular space] + L-Valine [cytosol] -> L-Lysine [cytosol] + L-Valine [extracellular space]. Amino Acid-Polyamine-Organocation (Apc) Tcdb:2.A.3.8.15, encoded by SLC7A9. PMID 14770309, 14770310.
- Sodium [extracellular space] + L-Threonine [extracellular space] + L-Lysine [cytosol] -> Sodium [cytosol] + L-Threonine [cytosol] + L-Lysine [extracellular space]. Y+Lat2 Utilized Transport, encoded by SLC7A6. PMID 14770309, 14770310.
- L-Threonine [cytosol] + L-Lysine [extracellular space] -> L-Threonine [extracellular space] + L-Lysine [cytosol]. Amino Acid-Polyamine-Organocation (Apc) Tcdb:2.A.3.8.15, encoded by SLC7A9. PMID 14770309, 14770310.
- Sodium [extracellular space] + L-Serine [cytosol] + L-Threonine [extracellular space] -> Sodium [cytosol] + L-Serine [extracellular space] + L-Threonine [cytosol]. L-Serine/L-Threonine Na-Dependent Exchange (Thr-L In), encoded by SLC1A4 or SLC1A5. PMID 14530974. SAB  see Kanai and Hediger 2004 (2003), PMID 14530974
- Sodium [extracellular space] + L-Serine [extracellular space] -> Sodium [cytosol] + L-Serine [cytosol]. L-Serine via Sodium Symport, encoded by SLC38A1 or SLC6A14 or SLC38A2 or SLC38A4 or (SLC6A19 and CLTRN) or (SLC6A19 and ACE2). PMID 10747860, 10891391, 10930503, 11325958, 11342143, 11414754.
- L-Serine [cytosol] + L-Cystine [extracellular space] -> L-Serine [extracellular space] + L-Cystine [cytosol]. L-Cystine/Glycine Exchanger (Cystine In), encoded by SLC3A1 and SLC7A9. PMID 14770310. SAB  see PMID 14770310
- Sodium [extracellular space] + L-Serine [extracellular space] + L-Threonine [cytosol] -> Sodium [cytosol] + L-Serine [cytosol] + L-Threonine [extracellular space]. L-Serine/L-Threonine Na-Dependent Exchange (Ser-L In), encoded by SLC1A4 or SLC1A5. PMID 14530974. SAB  see Kanai and Hediger 2004 (2003), PMID 14530974
- H+ [cytosol] + 2 Sodium [extracellular space] + L-Serine [extracellular space] <-> H+ [extracellular space] + 2 Sodium [cytosol] + L-Serine [cytosol]. Serine Transport (Na, H Coupled), encoded by SLC38A5. PMID 12845534. SAB based on PMID 12845534
- L-Serine [extracellular space] + L-Tryptophan [cytosol] <-> L-Serine [cytosol] + L-Tryptophan [extracellular space]. Amino Acid-Polyamine-Organocation (Apc) Tcdb:2.A.3.8.1, encoded by SLC7A5. PMID 14770309, 14770310.
- L-Serine [extracellular space] + L-Tyrosine [cytosol] <-> L-Serine [cytosol] + L-Tyrosine [extracellular space]. Amino Acid-Polyamine-Organocation (Apc) Tcdb:2.A.3.8.1, encoded by SLC7A5. PMID 14770309, 14770310.
- L-Serine [extracellular space] + L-Valine [cytosol] <-> L-Serine [cytosol] + L-Valine [extracellular space]. Amino Acid-Polyamine-Organocation (Apc) Tcdb:2.A.3.8.1, encoded by SLC7A5. PMID 14770309, 14770310.

Subsystem: Transport, extracellular